Lactobacillus paracasei NRIC 0644 (Tjmoutinho/Lactobacillus): Transport (part 2 of 2)
Organism: Lacticaseibacillus paracasei NRIC 0644
110 reactions and 149 genes.
The model file names no subsystems; reactions are grouped by the subsystem or pathway that their identifiers have in BiGG, VMH, KEGG or MetaCyc, so a group may be only a fragment of its pathway.

reaction | equation | compartment | EC | gene rule | PMID
rxn05549_c: monosaccharide-transporting ATPase | H2O [cytosol] + ATP [cytosol] + Thyminose [extracellular] -> ADP [cytosol] + Phosphate [cytosol] + H+ [cytosol] + Thyminose [cytosol] | several | 3.6.3.17 | (1435038_._3_._peg_._3370 or 1435038_._3_._peg_._3927) and (1435038_._3_._peg_._3371 or 1435038_._3_._peg_._3928) and (1435038_._3_._peg_._3372 or 1435038_._3_._peg_._3929) | -
rxn05170_c: Maltose-ABC transport | H2O [cytosol] + ATP [cytosol] + Maltose [extracellular] -> ADP [cytosol] + Phosphate [cytosol] + H+ [cytosol] + Maltose [cytosol] | several | 3.6.3.18, 3.6.3.19, 3.A.1.1.- | 1435038_._3_._peg_._3069 | -
rxn05594_c: Isethionate transport via ABC system | H2O [cytosol] + ATP [cytosol] + Isethionate [extracellular] -> ADP [cytosol] + Phosphate [cytosol] + H+ [cytosol] + Isethionate [cytosol] | several | - | 1435038_._3_._peg_._4183 | -
rxn05512_c: butanesulfonate transport via ABC system | H2O [cytosol] + ATP [cytosol] + butanesulfonate [extracellular] -> ADP [cytosol] + Phosphate [cytosol] + H+ [cytosol] + butanesulfonate [cytosol] | several | - | 1435038_._3_._peg_._4183 | -
rxn09674_c: L-lysine reversible transport via proton symport | L-Lysine [extracellular] + H+ [extracellular] <-> L-Lysine [cytosol] + H+ [cytosol] | several | - | 1435038_._3_._peg_._1023 or 1435038_._3_._peg_._3809 | -
rxn05181_c: Glycine betaine transport via ABC system | H2O [cytosol] + ATP [cytosol] + BET [extracellular] -> ADP [cytosol] + Phosphate [cytosol] + H+ [cytosol] + BET [cytosol] | several | 3.A.1.12.- | ((1435038_._3_._peg_._1981 or 1435038_._3_._peg_._3649 or 1435038_._3_._peg_._423 or 1435038_._3_._peg_._424) and (1435038_._3_._peg_._1982 or 1435038_._3_._peg_._3650) and (1435038_._3_._peg_._1982 or 1435038_._3_._peg_._3651)) or (1435038_._3_._peg_._1981 or 1435038_._3_._peg_._3649 or 1435038_._3_._peg_._423 or 1435038_._3_._peg_._424) | -
rxn12851_c: Gly-Try ABC transporters | H2O [cytosol] + ATP [cytosol] + Gly-Tyr [extracellular] -> ADP [cytosol] + Phosphate [cytosol] + H+ [cytosol] + Gly-Tyr [cytosol] | several | 3.A.1.5.- | (1435038_._3_._peg_._1739 or 1435038_._3_._peg_._3556 or 1435038_._3_._peg_._3853 or 1435038_._3_._peg_._673) or (1435038_._3_._peg_._1737 or 1435038_._3_._peg_._3554 or 1435038_._3_._peg_._3850) or (1435038_._3_._peg_._1740 or 1435038_._3_._peg_._1865 or 1435038_._3_._peg_._3555 or 1435038_._3_._peg_._3852) or (1435038_._3_._peg_._1736 or 1435038_._3_._peg_._2226 or 1435038_._3_._peg_._27 or 1435038_._3_._peg_._2770 or 1435038_._3_._peg_._3352 or 1435038_._3_._peg_._3552 or 1435038_._3_._peg_._3944 or 1435038_._3_._peg_._519 or 1435038_._3_._peg_._572 or 1435038_._3_._peg_._573 or 1435038_._3_._peg_._831 or 1435038_._3_._peg_._961 or 1435038_._3_._peg_._964) | -
rxn05195_c: ATP phosphohydrolase (ferric-ion-transporting) | H2O [cytosol] + ATP [cytosol] + fe3 [extracellular] -> ADP [cytosol] + Phosphate [cytosol] + H+ [cytosol] + fe3 [cytosol] | several | 3.6.3.30, 7.2.2.e | - | -
rxn05209_c: Proton sodium antiport | H+ [cytosol] + Na+ [extracellular] <-> H+ [extracellular] + Na+ [cytosol] | several | - | 1435038_._3_._peg_._1263 or (1435038_._3_._peg_._1150 or 1435038_._3_._peg_._1850) or (1435038_._3_._peg_._1150 or 1435038_._3_._peg_._1850) | -
rxn05618_c: manganese transport in via proton symport | Mn2+ [extracellular] + H+ [extracellular] -> Mn2+ [cytosol] + H+ [cytosol] | several | 2.A.55.-.- | 1435038_._3_._peg_._2358 or 1435038_._3_._peg_._3490 or 1435038_._3_._peg_._3517 or 1435038_._3_._peg_._374 or 1435038_._3_._peg_._4226 or 1435038_._3_._peg_._509 | -
rxn10474_c: cobalt transport in/out via permease (no H+) | Co2+ [cytosol] <-> Co2+ [extracellular] | several | - | 1435038_._3_._peg_._1280 or 1435038_._3_._peg_._2353 or 1435038_._3_._peg_._298 or 1435038_._3_._peg_._3178 | -
rxn05504_c: arsenobetaine transport in via ABC system | H2O [cytosol] + ATP [cytosol] + ARSENOBETAINE [extracellular] -> ADP [cytosol] + Phosphate [cytosol] + H+ [cytosol] + ARSENOBETAINE [cytosol] | several | - | (1435038_._3_._peg_._1981 or 1435038_._3_._peg_._3649 or 1435038_._3_._peg_._423 or 1435038_._3_._peg_._424) and (1435038_._3_._peg_._1982 or 1435038_._3_._peg_._3650) and (1435038_._3_._peg_._1982 or 1435038_._3_._peg_._3651) | -
rxn05613_c: L-methionine S-oxide transport via ABC system | H2O [cytosol] + ATP [cytosol] + L-Methionine S-oxide [extracellular] -> ADP [cytosol] + Phosphate [cytosol] + H+ [cytosol] + L-Methionine S-oxide [cytosol] | several | - | (1435038_._3_._peg_._1076 or 1435038_._3_._peg_._2807 or 1435038_._3_._peg_._2839 or 1435038_._3_._peg_._916) and 1435038_._3_._peg_._2809 | -
rxn10343_c: Mercury (Hg+2) ABC transporter | H2O [cytosol] + ATP [cytosol] + Hg2+ [cytosol] -> ADP [cytosol] + Phosphate [cytosol] + H+ [cytosol] + Hg2+ [extracellular] | several | - | 1435038_._3_._peg_._1530 or 1435038_._3_._peg_._2277 or 1435038_._3_._peg_._2331 | -
rxn05544_c: oligopeptide-transporting ATPase | H2O [cytosol] + ATP [cytosol] + Ala-Leu [extracellular] -> ADP [cytosol] + Phosphate [cytosol] + H+ [cytosol] + Ala-Leu [cytosol] | several | 3.6.3.23, 3.A.1.5.- | (1435038_._3_._peg_._1739 or 1435038_._3_._peg_._3556 or 1435038_._3_._peg_._3853 or 1435038_._3_._peg_._673) or (1435038_._3_._peg_._1737 or 1435038_._3_._peg_._3554 or 1435038_._3_._peg_._3850) or (1435038_._3_._peg_._1740 or 1435038_._3_._peg_._1865 or 1435038_._3_._peg_._3555 or 1435038_._3_._peg_._3852) or (1435038_._3_._peg_._1736 or 1435038_._3_._peg_._2226 or 1435038_._3_._peg_._27 or 1435038_._3_._peg_._2770 or 1435038_._3_._peg_._3352 or 1435038_._3_._peg_._3552 or 1435038_._3_._peg_._3944 or 1435038_._3_._peg_._519 or 1435038_._3_._peg_._572 or 1435038_._3_._peg_._573 or 1435038_._3_._peg_._831 or 1435038_._3_._peg_._961 or 1435038_._3_._peg_._964) | -
rxn05599_c: cysteate transport via ABC system | H2O [cytosol] + ATP [cytosol] + L-Cysteate [extracellular] -> ADP [cytosol] + Phosphate [cytosol] + H+ [cytosol] + L-Cysteate [cytosol] | several | - | 1435038_._3_._peg_._4183 | -
rxn05537_c: oligopeptide-transporting ATPase | H2O [cytosol] + ATP [cytosol] + gly-asp-L [extracellular] -> ADP [cytosol] + Phosphate [cytosol] + H+ [cytosol] + gly-asp-L [cytosol] | several | 3.6.3.23 | (1435038_._3_._peg_._1739 or 1435038_._3_._peg_._3556 or 1435038_._3_._peg_._3853 or 1435038_._3_._peg_._673) or (1435038_._3_._peg_._1737 or 1435038_._3_._peg_._3554 or 1435038_._3_._peg_._3850) or (1435038_._3_._peg_._1740 or 1435038_._3_._peg_._1865 or 1435038_._3_._peg_._3555 or 1435038_._3_._peg_._3852) or (1435038_._3_._peg_._1736 or 1435038_._3_._peg_._2226 or 1435038_._3_._peg_._27 or 1435038_._3_._peg_._2770 or 1435038_._3_._peg_._3352 or 1435038_._3_._peg_._3552 or 1435038_._3_._peg_._3944 or 1435038_._3_._peg_._519 or 1435038_._3_._peg_._572 or 1435038_._3_._peg_._573 or 1435038_._3_._peg_._831 or 1435038_._3_._peg_._961 or 1435038_._3_._peg_._964) | -
rxn05620_c: MOPS transport via ABC system | H2O [cytosol] + ATP [cytosol] + MOPS [extracellular] -> ADP [cytosol] + Phosphate [cytosol] + H+ [cytosol] + MOPS [cytosol] | several | - | 1435038_._3_._peg_._4183 | -
rxn10806_c: cytochrome oxidase bd (menaquinol-8: 2 protons) | 0.5 O2 [cytosol] + 2 H+ [cytosol] + Menaquinol 8 [cytosol] -> H2O [cytosol] + 2 H+ [extracellular] + Menaquinone 8 [cytosol] | several | - | (1435038_._3_._peg_._2411 or 1435038_._3_._peg_._2412 or 1435038_._3_._peg_._3713 or 1435038_._3_._peg_._851) or (1435038_._3_._peg_._2411 or 1435038_._3_._peg_._2412 or 1435038_._3_._peg_._3714 or 1435038_._3_._peg_._851) | -
rxn05192_c: Crotono-betaine ABC transport | H2O [cytosol] + ATP [cytosol] + crotonobetaine [extracellular] -> ADP [cytosol] + Phosphate [cytosol] + H+ [cytosol] + crotonobetaine [cytosol] | several | - | (1435038_._3_._peg_._1981 or 1435038_._3_._peg_._3649 or 1435038_._3_._peg_._423 or 1435038_._3_._peg_._424) and (1435038_._3_._peg_._1982 or 1435038_._3_._peg_._3650) and (1435038_._3_._peg_._1982 or 1435038_._3_._peg_._3651) | -
rxn05656_c: sulfoacetate transport via ABC system | H2O [cytosol] + ATP [cytosol] + Sulfoacetate [extracellular] -> ADP [cytosol] + Phosphate [cytosol] + H+ [cytosol] + Sulfoacetate [cytosol] | several | - | 1435038_._3_._peg_._4183 | -
rxn05538_c: Dipeptide transport via ABC system (gly-pro-L) | H2O [cytosol] + ATP [cytosol] + gly-pro-L [extracellular] -> ADP [cytosol] + Phosphate [cytosol] + H+ [cytosol] + gly-pro-L [cytosol] | several | 3.A.1.5.- | (1435038_._3_._peg_._1739 or 1435038_._3_._peg_._3556 or 1435038_._3_._peg_._3853 or 1435038_._3_._peg_._673) or (1435038_._3_._peg_._1737 or 1435038_._3_._peg_._3554 or 1435038_._3_._peg_._3850) or (1435038_._3_._peg_._1740 or 1435038_._3_._peg_._1865 or 1435038_._3_._peg_._3555 or 1435038_._3_._peg_._3852) or (1435038_._3_._peg_._1736 or 1435038_._3_._peg_._2226 or 1435038_._3_._peg_._27 or 1435038_._3_._peg_._2770 or 1435038_._3_._peg_._3352 or 1435038_._3_._peg_._3552 or 1435038_._3_._peg_._3944 or 1435038_._3_._peg_._519 or 1435038_._3_._peg_._572 or 1435038_._3_._peg_._573 or 1435038_._3_._peg_._831 or 1435038_._3_._peg_._961 or 1435038_._3_._peg_._964) | -
rxn10174_c: maltohexaose transport via ABC system | H2O [cytosol] + ATP [cytosol] + Maltohexaose [extracellular] -> ADP [cytosol] + Phosphate [cytosol] + H+ [cytosol] + Maltohexaose [cytosol] | several | - | 1435038_._3_._peg_._3069 | -
rxn12849_c: Gly-Leu ABC transporters | H2O [cytosol] + ATP [cytosol] + Gly-Leu [extracellular] -> ADP [cytosol] + Phosphate [cytosol] + H+ [cytosol] + Gly-Leu [cytosol] | several | 3.A.1.5.- | (1435038_._3_._peg_._1739 or 1435038_._3_._peg_._3556 or 1435038_._3_._peg_._3853 or 1435038_._3_._peg_._673) or (1435038_._3_._peg_._1737 or 1435038_._3_._peg_._3554 or 1435038_._3_._peg_._3850) or (1435038_._3_._peg_._1740 or 1435038_._3_._peg_._1865 or 1435038_._3_._peg_._3555 or 1435038_._3_._peg_._3852) or (1435038_._3_._peg_._1736 or 1435038_._3_._peg_._2226 or 1435038_._3_._peg_._27 or 1435038_._3_._peg_._2770 or 1435038_._3_._peg_._3352 or 1435038_._3_._peg_._3552 or 1435038_._3_._peg_._3944 or 1435038_._3_._peg_._519 or 1435038_._3_._peg_._572 or 1435038_._3_._peg_._573 or 1435038_._3_._peg_._831 or 1435038_._3_._peg_._961 or 1435038_._3_._peg_._964) | -
rxn05149_c: ABC-type manganese permease complex | H2O [cytosol] + ATP [cytosol] + Mn2+ [extracellular] -> ADP [cytosol] + Phosphate [cytosol] + Mn2+ [cytosol] + H+ [cytosol] | several | 3.6.3.35, 3.A.1.15.-, 7.2.2.c | 1435038_._3_._peg_._4216 and 1435038_._3_._peg_._4217 and 1435038_._3_._peg_._4218 | -
rxn05468_c: O2 transport via diffusion | O2 [extracellular] <-> O2 [cytosol] | several | - | - | -
rxn05534_c: Dipeptide transport via ABC system (gly-glu) | H2O [cytosol] + ATP [cytosol] + gly-glu-L [extracellular] -> ADP [cytosol] + Phosphate [cytosol] + H+ [cytosol] + gly-glu-L [cytosol] | several | - | (1435038_._3_._peg_._1739 or 1435038_._3_._peg_._3556 or 1435038_._3_._peg_._3853 or 1435038_._3_._peg_._673) or (1435038_._3_._peg_._1737 or 1435038_._3_._peg_._3554 or 1435038_._3_._peg_._3850) or (1435038_._3_._peg_._1740 or 1435038_._3_._peg_._1865 or 1435038_._3_._peg_._3555 or 1435038_._3_._peg_._3852) or (1435038_._3_._peg_._1736 or 1435038_._3_._peg_._2226 or 1435038_._3_._peg_._27 or 1435038_._3_._peg_._2770 or 1435038_._3_._peg_._3352 or 1435038_._3_._peg_._3552 or 1435038_._3_._peg_._3944 or 1435038_._3_._peg_._519 or 1435038_._3_._peg_._572 or 1435038_._3_._peg_._573 or 1435038_._3_._peg_._831 or 1435038_._3_._peg_._961 or 1435038_._3_._peg_._964) | -
rxn05621_c: methanesulfonate transport via ABC system | H2O [cytosol] + ATP [cytosol] + methanesulfonate [extracellular] -> ADP [cytosol] + Phosphate [cytosol] + H+ [cytosol] + methanesulfonate [cytosol] | several | - | 1435038_._3_._peg_._4183 | -
rxn05540_c: oligopeptide-transporting ATPase | H2O [cytosol] + ATP [cytosol] + Ala-Gln [extracellular] -> ADP [cytosol] + Phosphate [cytosol] + H+ [cytosol] + Ala-Gln [cytosol] | several | 3.6.3.23, 3.A.1.5.- | (1435038_._3_._peg_._1739 or 1435038_._3_._peg_._3556 or 1435038_._3_._peg_._3853 or 1435038_._3_._peg_._673) or (1435038_._3_._peg_._1737 or 1435038_._3_._peg_._3554 or 1435038_._3_._peg_._3850) or (1435038_._3_._peg_._1740 or 1435038_._3_._peg_._1865 or 1435038_._3_._peg_._3555 or 1435038_._3_._peg_._3852) or (1435038_._3_._peg_._1736 or 1435038_._3_._peg_._2226 or 1435038_._3_._peg_._27 or 1435038_._3_._peg_._2770 or 1435038_._3_._peg_._3352 or 1435038_._3_._peg_._3552 or 1435038_._3_._peg_._3944 or 1435038_._3_._peg_._519 or 1435038_._3_._peg_._572 or 1435038_._3_._peg_._573 or 1435038_._3_._peg_._831 or 1435038_._3_._peg_._961 or 1435038_._3_._peg_._964) | -
rxn05197_c: Uracil permease | H+ [extracellular] + Uracil [extracellular] <-> H+ [cytosol] + Uracil [cytosol] | several | 2.A.40.-.- | 1435038_._3_._peg_._2679 | -
rxn05155_c: ATP phosphohydrolase (polar-amino-acid-importing) | H2O [cytosol] + ATP [cytosol] + L-Glutamine [extracellular] -> ADP [cytosol] + Phosphate [cytosol] + L-Glutamine [cytosol] + H+ [cytosol] | several | 3.6.3.21, 7.4.2.1 | 1435038_._3_._peg_._3235 or 1435038_._3_._peg_._3524 | -
rxn05536_c: Dipeptide transport via ABC system (met-ala) | H2O [cytosol] + ATP [cytosol] + met-L-ala-L [extracellular] -> ADP [cytosol] + Phosphate [cytosol] + H+ [cytosol] + met-L-ala-L [cytosol] | several | 3.A.1.5.- | (1435038_._3_._peg_._1739 or 1435038_._3_._peg_._3556 or 1435038_._3_._peg_._3853 or 1435038_._3_._peg_._673) or (1435038_._3_._peg_._1737 or 1435038_._3_._peg_._3554 or 1435038_._3_._peg_._3850) or (1435038_._3_._peg_._1740 or 1435038_._3_._peg_._1865 or 1435038_._3_._peg_._3555 or 1435038_._3_._peg_._3852) or (1435038_._3_._peg_._1736 or 1435038_._3_._peg_._2226 or 1435038_._3_._peg_._27 or 1435038_._3_._peg_._2770 or 1435038_._3_._peg_._3352 or 1435038_._3_._peg_._3552 or 1435038_._3_._peg_._3944 or 1435038_._3_._peg_._519 or 1435038_._3_._peg_._572 or 1435038_._3_._peg_._573 or 1435038_._3_._peg_._831 or 1435038_._3_._peg_._961 or 1435038_._3_._peg_._964) | -
rxn05546_c: Dipeptide transport via ABC system (gly-asn) | H2O [cytosol] + ATP [cytosol] + gly-asn-L [extracellular] -> ADP [cytosol] + Phosphate [cytosol] + H+ [cytosol] + gly-asn-L [cytosol] | several | 3.A.1.5.- | (1435038_._3_._peg_._1739 or 1435038_._3_._peg_._3556 or 1435038_._3_._peg_._3853 or 1435038_._3_._peg_._673) or (1435038_._3_._peg_._1737 or 1435038_._3_._peg_._3554 or 1435038_._3_._peg_._3850) or (1435038_._3_._peg_._1740 or 1435038_._3_._peg_._1865 or 1435038_._3_._peg_._3555 or 1435038_._3_._peg_._3852) or (1435038_._3_._peg_._1736 or 1435038_._3_._peg_._2226 or 1435038_._3_._peg_._27 or 1435038_._3_._peg_._2770 or 1435038_._3_._peg_._3352 or 1435038_._3_._peg_._3552 or 1435038_._3_._peg_._3944 or 1435038_._3_._peg_._519 or 1435038_._3_._peg_._572 or 1435038_._3_._peg_._573 or 1435038_._3_._peg_._831 or 1435038_._3_._peg_._961 or 1435038_._3_._peg_._964) | -
rxn05206_c: Potassium uptake | K+ [extracellular] <-> K+ [cytosol] | several | 1.A.1.-.- | 1435038_._3_._peg_._1348 | -
rxn05543_c: oligopeptide-transporting ATPase | H2O [cytosol] + ATP [cytosol] + Ala-His [extracellular] -> ADP [cytosol] + Phosphate [cytosol] + H+ [cytosol] + Ala-His [cytosol] | several | 3.6.3.23, 3.A.1.5.- | (1435038_._3_._peg_._1739 or 1435038_._3_._peg_._3556 or 1435038_._3_._peg_._3853 or 1435038_._3_._peg_._673) or (1435038_._3_._peg_._1737 or 1435038_._3_._peg_._3554 or 1435038_._3_._peg_._3850) or (1435038_._3_._peg_._1740 or 1435038_._3_._peg_._1865 or 1435038_._3_._peg_._3555 or 1435038_._3_._peg_._3852) or (1435038_._3_._peg_._1736 or 1435038_._3_._peg_._2226 or 1435038_._3_._peg_._27 or 1435038_._3_._peg_._2770 or 1435038_._3_._peg_._3352 or 1435038_._3_._peg_._3552 or 1435038_._3_._peg_._3944 or 1435038_._3_._peg_._519 or 1435038_._3_._peg_._572 or 1435038_._3_._peg_._573 or 1435038_._3_._peg_._831 or 1435038_._3_._peg_._961 or 1435038_._3_._peg_._964) | -
rxn05177_c: thiamine transport via ABC system | H2O [cytosol] + ATP [cytosol] + Thiamin [extracellular] -> ADP [cytosol] + Phosphate [cytosol] + H+ [cytosol] + Thiamin [cytosol] | several | 7.6.2.p | 1435038_._3_._peg_._3939 and 1435038_._3_._peg_._3940 | -
rxn05593_c: Myo-inositol transporter 1 | H+ [extracellular] + L-Inositol [extracellular] <-> H+ [cytosol] + L-Inositol [cytosol] | several | - | 1435038_._3_._peg_._1544 | -
rxn05467_c: CO2 transporter via diffusion | CO2 [extracellular] <-> CO2 [cytosol] | several | - | - | -
rxn05669_c: L-valine transport in via proton symport | H+ [extracellular] + L-Valine [extracellular] -> H+ [cytosol] + L-Valine [cytosol] | several | - | - | -
rxn05244_c: Branched chain amino acid:H+ symporter (Isoleucine) | H+ [extracellular] + L-Isoleucine [extracellular] -> H+ [cytosol] + L-Isoleucine [cytosol] | several | - | - | -
rxn10181_c: NMN permease | Nicotinamide ribonucleotide [extracellular] -> Nicotinamide ribonucleotide [cytosol] | several | - | - | -
rxn10180_c: Pantothenate sodium symporter | PAN [extracellular] + Na+ [extracellular] -> PAN [cytosol] + Na+ [cytosol] | several | - | - | -
rxn05303_c: ARGt2 | L-Arginine [extracellular] + H+ [extracellular] -> L-Arginine [cytosol] + H+ [cytosol] | several | - | - | -
rxn05175_c: spermidine transport via ABC system | H2O [cytosol] + ATP [cytosol] + Spermidine [extracellular] -> ADP [cytosol] + Phosphate [cytosol] + H+ [cytosol] + Spermidine [cytosol] | several | 3.6.3.31 | - | -
rxn05663_c: L-tryptophan transport in via proton symport | L-Tryptophan [extracellular] + H+ [extracellular] -> L-Tryptophan [cytosol] + H+ [cytosol] | several | 2.A.3.1.- | - | -
rxn05651_c: sulfate transport in via proton symport | Sulfate [extracellular] + H+ [extracellular] -> Sulfate [cytosol] + H+ [cytosol] | several | 2.A.53.-.- | - | -
rxn12664_c: Menaquinone transport | Menaquinone 7 [extracellular] -> Menaquinone 7 [cytosol] | several | - | - | -
rxn05148_c: Heme transport via ABC system | H2O [cytosol] + ATP [cytosol] + Heme [extracellular] -> ADP [cytosol] + Phosphate [cytosol] + Heme [cytosol] + H+ [cytosol] | several | - | - | -
rxn10473_c: chlorideion transport out via diffusion | Cl- [extracellular] -> Cl- [cytosol] | several | - | - | -
rxn10161_c: Octadecanoate transport via proton symport | H+ [extracellular] + ocdca [extracellular] -> H+ [cytosol] + ocdca [cytosol] | several | - | - | -
rxn05255_c: folate transport via proton simport | H+ [extracellular] + Folate [extracellular] -> H+ [cytosol] + Folate [cytosol] | several | - | - | -
rxn05514_c: calcium transport in/out via proton antiporter | Ca2+ [extracellular] + H+ [cytosol] -> Ca2+ [cytosol] + H+ [extracellular] | several | 2.A.19.-.- | - | -
rxn10481_c: Copper transport via ABC system | H2O [cytosol] + ATP [cytosol] + Cu2+ [extracellular] -> ADP [cytosol] + Phosphate [cytosol] + Cu2+ [cytosol] + H+ [cytosol] | several | - | 1435038_._3_._peg_._1530 or 1435038_._3_._peg_._2277 or 1435038_._3_._peg_._2331 | -
rxn05528_c: Copper-transporting ATPase | H2O [cytosol] + ATP [cytosol] + Cu2+ [cytosol] -> ADP [cytosol] + Phosphate [cytosol] + Cu2+ [extracellular] + H+ [cytosol] | several | 3.6.3.-, 3.6.3.4, 3.A.3.-.- | 1435038_._3_._peg_._1530 or 1435038_._3_._peg_._2277 or 1435038_._3_._peg_._2331 | -
rxn10571_c: Mg2+-importing ATPase | H2O [cytosol] + ATP [cytosol] + Mg [extracellular] -> ADP [cytosol] + Phosphate [cytosol] + H+ [cytosol] + Mg [cytosol] | several | 3.6.3.2, 7.2.2.m | - | -
rxn05616_c: magnesium transport in/out via permease (no H+) | Mg [cytosol] <-> Mg [extracellular] | several | 1.A.35.-.- | 1435038_._3_._peg_._1280 or 1435038_._3_._peg_._2353 or 1435038_._3_._peg_._298 or 1435038_._3_._peg_._3178 | -
rxn05160_c: monosaccharide-transporting ATPase | H2O [cytosol] + ATP [cytosol] + D-Ribose [extracellular] -> ADP [cytosol] + Phosphate [cytosol] + H+ [cytosol] + D-Ribose [cytosol] | several | 3.6.3.17 | (1435038_._3_._peg_._3370 or 1435038_._3_._peg_._3927) and (1435038_._3_._peg_._3371 or 1435038_._3_._peg_._3928) and (1435038_._3_._peg_._3372 or 1435038_._3_._peg_._3929) | -
rxn05644_c: D-ribose transport out via ABC system | H2O [cytosol] + ATP [cytosol] + D-Ribose [cytosol] -> ADP [cytosol] + Phosphate [cytosol] + H+ [cytosol] + D-Ribose [extracellular] | several | 3.A.1.2.- | (1435038_._3_._peg_._3370 or 1435038_._3_._peg_._3927) and (1435038_._3_._peg_._3371 or 1435038_._3_._peg_._3928) and (1435038_._3_._peg_._3372 or 1435038_._3_._peg_._3929) | -